Gut microbiome atlas model msp_0287: Streptomycin biosynthesis
Organism: Alistipes ihumii (metagenomic species pangenome msp_0287)
7 reactions.
The model file names no subsystems; reactions are grouped by the subsystem or pathway that their identifiers have in BiGG, VMH, KEGG or MetaCyc, so a group may be only a fragment of its pathway.

- ATP + D-Glucose → ADP + D-glucose-6-phosphate in the cytosol. ATP:D-glucose 6-phosphotransferase (EC 2.7.1.1, 2.7.1.2), no gene assigned.
- NADH + H+ + 2-Inosose → NAD + L-Inositol in the cytosol. myo-Inositol:NAD+ 2-oxidoreductase (EC 1.1.1.18), no gene assigned.
- H2O + Inositol 3-phosphate → Phosphate + H+ + L-Inositol in the cytosol. 1D-myo-Inositol 3-phosphate phosphahydrolase (EC 3.1.3.25), no gene assigned.
- Glucose-1-phosphate + TTP ⇌ PPi + dTDPglucose in the cytosol. dTTP:alpha-D-glucose-1-phosphate thymidylyltransferase (EC 2.7.7.24, 2.7.7.33), no gene assigned.
- dTDPglucose → H2O + dTDP-4-oxo-6-deoxy-D-glucose in the cytosol. dTDPglucose 4,6-hydro-lyase (EC 4.2.1.46), no gene assigned.
- dTDP-4-oxo-6-deoxy-D-glucose ⇌ dTDP-4-oxo-L-rhamnose in the cytosol. dTDP-4-dehydro-6-deoxy-D-glucose 3,5-epimerase (EC 5.1.3.13), no gene assigned.
- NADPH + H+ + dTDP-4-oxo-L-rhamnose → NADP + dTDP-rhamnose in the cytosol. dTDP-6-deoxy-L-mannose:NADP+ 4-oxidoreductase (EC 1.1.1.133), no gene assigned.